reduced_model_S37 (LewisLabUCSD/iCHO3K): STEROID METABOLISM
Organism: an organism or community that the file does not name
32 reactions and 35 genes.

- h2o + 3alpha,7alpha,12alpha-trihydroxy-5beta-cholest-24-enoyl coenzyme a => (24r,25r)-3alpha,7alpha,12alpha,24-tetrahydroxy-5beta-cholestan-26-oyl coenzyme a in the mitochondrion. 3Alpha, 7Alpha, 12Alpha-Trihydroxy-5Beta-Cholest-24-Enoyl Coenzyme A Hydratase, encoded by Hsd17b4.
- nicotinamide adenine dinucleotide + (24r,25r)-3alpha,7alpha,12alpha,24-tetrahydroxy-5beta-cholestan-26-oyl coenzyme a <=> proton + nicotinamide adenine dinucleotide - reduced + 3a,7a,12a-trihydroxy-5b-24-oxocholestanoyl coenzyme a in the mitochondrion. 3-Hydroxyacyl Coenzyme A Dehydrogenase, encoded by Hsd17b10 or Hadha or Hadh.
- nicotinamide adenine dinucleotide + pregnenolone => proton + nicotinamide adenine dinucleotide - reduced + pregn-5-ene-3,20-dione in the cytosol. 3Beta-Hydroxy-Delta5-Steroid Dehydrogenase, encoded by LOC100770922.
- pregn-5-ene-3,20-dione => prgstrn c in the cytosol. Steroid Delta-Isomerase, encoded by LOC100767530.
- proton + o2 + nicotinamide adenine dinucleotide phosphate - reduced + prgstrn c => h2o + nicotinamide adenine dinucleotide phosphate + 17alpha-hydroxyprogesterone in the cytosol. Steroid 17Alpha-Monooxygenase, encoded by LOC100758683.
- proton + o2 + nicotinamide adenine dinucleotide phosphate - reduced + 17alpha-hydroxyprogesterone => h2o + nicotinamide adenine dinucleotide phosphate + 11-deoxycortisol in the cytosol. Steroid 21-Monooxygenase, encoded by LOC100767691.
- o2 + nicotinamide adenine dinucleotide phosphate - reduced + 17alpha-hydroxyprogesterone => h2o + acetate + nicotinamide adenine dinucleotide phosphate + androst-4-ene-3,17-dione in the cytosol. RE1096, no gene assigned.
- proton + nicotinamide adenine dinucleotide phosphate - reduced + androst-4-ene-3,17-dione <=> nicotinamide adenine dinucleotide phosphate + tststerone c in the cytosol. RE2766 (EC 1.1.1.64), encoded by Hsd17b10 or Hsd17b3.
- proton + o2 + nicotinamide adenine dinucleotide phosphate - reduced + prgstrn c => h2o + nicotinamide adenine dinucleotide phosphate + 11-deoxycorticosterone in the cytosol. Steroid 21-Monooxygenase, encoded by LOC100767691.
- proton + nicotinamide adenine dinucleotide phosphate - reduced + estrone cytosol <=> nicotinamide adenine dinucleotide phosphate + estradiol c in the cytosol. testicular 17-beta-hydroxysteroid dehydrogenase (EC 1.1.1.51, 1.1.1.62), encoded by Hsd17b1 or Hsd17b8.
- proton + nicotinamide adenine dinucleotide - reduced + androst-4-ene-3,17-dione => nicotinamide adenine dinucleotide + tststerone c in the endoplasmic reticulum. 17-beta-hydroxysteroid dehydrogenase (EC 1.1.1.51), encoded by Hsd17b2 or Hsd17b12.
- proton + nicotinamide adenine dinucleotide phosphate - reduced + tststerone c => nicotinamide adenine dinucleotide phosphate + 17beta-hydroxy-5alpha-androstan-3-one in the endoplasmic reticulum. 3-oxo-5-alpha-steroid 4-dehydrogenase (EC 1.3.1.3), encoded by Srd5a1 or Srd5a2.
- udp-d-glucuronate + 17beta-hydroxy-5alpha-androstan-3-one => udp c9h11n2o12p2 + 5alpha-dihydrotestosterone glucuronide in the endoplasmic reticulum. UDP-glucuronosyltransferase 1-10 precursor, microsomal, encoded by LOC100751325 or LOC100763430 or LOC100750340 or LOC100762380.
- udp-d-glucuronate + tststerone c => udp c9h11n2o12p2 + testosterone 3-glucosiduronic acid in the endoplasmic reticulum. UDP-glucuronosyltransferase 1-10 precursor, microsomal (EC 2.4.1.17), encoded by LOC100755423 or LOC100762380 or LOC100750340 or LOC100763538.
- proton + 2 o2 + nicotinamide adenine dinucleotide phosphate - reduced + chsterol c => 2 h2o + nicotinamide adenine dinucleotide phosphate + 4-methylpentanal + pregnenolone in the mitochondrion. Cytochrome P450 11A1, mitochondrial [Precursor], encoded by LOC100752606 and Fdxr and Fdx1.
- proton + o2 + nicotinamide adenine dinucleotide phosphate - reduced + 11-deoxycorticosterone => h2o + nicotinamide adenine dinucleotide phosphate + corticosterone in the mitochondrion. Steroid 11-beta-hydroxylase, encoded by (LOC100768882 or LOC107977023 or LOC100771648) and Fdxr.
- proton + o2 + nicotinamide adenine dinucleotide phosphate - reduced + corticosterone => h2o + nicotinamide adenine dinucleotide phosphate + 18-hydroxycorticosterone in the mitochondrion. Corticosterone 18-Monooxygenase, encoded by LOC100768882 or Fdxr or LOC107977023 or LOC100771648.
- proton + o2 + nicotinamide adenine dinucleotide phosphate - reduced + 18-hydroxycorticosterone => 2 h2o + nicotinamide adenine dinucleotide phosphate + aldstrn c in the mitochondrion. Corticosterone 18-Monooxygenase, encoded by LOC100768882 or Fdxr or LOC107977023 or LOC100771648.
- proton + 2 o2 + nicotinamide adenine dinucleotide phosphate - reduced + 11-deoxycorticosterone => 2 h2o + nicotinamide adenine dinucleotide phosphate + aldstrn c in the mitochondrion. Steroid 11-beta-hydroxylase, encoded by LOC100768882 or Fdxr or LOC107977023 or LOC100771648.
- 2 o2 + nicotinamide adenine dinucleotide phosphate - reduced + androst-4-ene-3,17-dione => 2 h2o + nicotinamide adenine dinucleotide phosphate + formate + estrone cytosol in the endoplasmic reticulum. aromatase, encoded by LOC100769024.
- proton [cytosol] + nicotinamide adenine dinucleotide phosphate - reduced [endoplasmic reticulum] + estrone cytosol [endoplasmic reticulum] => nicotinamide adenine dinucleotide phosphate [endoplasmic reticulum] + estradiol c [endoplasmic reticulum]. 17Beta-Estradiol 17-Dehydrogenase, encoded by LOC100762147 or Hsd17b2 or Hsd17b1 or Hsd17b7 or Hsd17b12 or Hsd17b11 or Hsd17b8.
- udp-d-glucuronate + estradiol c => udp c9h11n2o12p2 + 17beta-estradiol 3-glucosiduronic acid in the endoplasmic reticulum. UDP-glucuronosyltransferase 1-10 precursor, microsomal (EC 2.4.1.17), encoded by LOC100755423 or LOC100762963.
- proton + nicotinamide adenine dinucleotide - reduced + estrone cytosol => nicotinamide adenine dinucleotide + estradiol c in the endoplasmic reticulum. 17-beta-hydroxysteroid dehydrogenase (EC 1.1.1.51, 1.1.1.62), encoded by Hsd17b2 or Hsd17b12 or Hsd17b3.
- udp-d-glucuronate + estrone cytosol => udp c9h11n2o12p2 + estrone 3-glucosiduronic acid in the endoplasmic reticulum. UDP-glucuronosyltransferase 1-10 precursor, microsomal (EC 2.4.1.17), encoded by LOC100755423.
- 3'-phosphoadenosine 5'-phosphosulfate; (2r,3s,4r,5r)-5-(6-amino-9h-purin-9-yl)-4-hydroxy-2-({[(sulfonatooxy)phosphinato]oxy}methyl)oxolan-3-yl phosphate + pregnenolone => proton + adenosine 3',5'-bismonophosphate + pregnenolone sulfate in the cytosol. steroid sulfotransferase (EC 2.8.2.2), encoded by Sult2b1 or LOC100753375.
- o2 + nicotinamide adenine dinucleotide phosphate - reduced + 17alpha-hydroxypregnenolone => h2o + acetate + nicotinamide adenine dinucleotide phosphate + dehydroepiandrosterone in the cytosol. RE1134, encoded by LOC100758683.
- proton + nicotinamide adenine dinucleotide phosphate - reduced + androst-4-ene-3,17-dione => nicotinamide adenine dinucleotide phosphate + 5alpha-androstane-3,17-dione in the endoplasmic reticulum. 3-oxo-5-alpha-steroid 4-dehydrogenase (EC 1.3.1.22), encoded by Srd5a1 or Srd5a2.
- proton + nicotinamide adenine dinucleotide - reduced + 5alpha-androstane-3,17-dione <=> nicotinamide adenine dinucleotide + androsterone in the endoplasmic reticulum. 3 alpha-hydroxysteroid dehydrogenase (type 3) (EC 1.1.1.50), encoded by LOC100762147.
- 1.5 o2 + proton + nicotinamide adenine dinucleotide phosphate - reduced + androsterone => 2 h2o + nicotinamide adenine dinucleotide phosphate + 16alpha-hydroxydehydroepiandrosterone in the endoplasmic reticulum. 17-beta-hydroxysteroid dehydrogenase (type 7), encoded by Hsd17b7.
- udp-d-glucuronate + androsterone => udp c9h11n2o12p2 + androsterone glucuronide in the endoplasmic reticulum. UDP-glucuronosyltransferase 1-10 precursor, microsomal (EC 2.4.1.17), encoded by LOC100763538 or LOC100762380 or LOC100751325 or LOC100751798 or LOC100763430.
- 2 udp-d-glucuronate + bilirubin cytosol => 2 udp c9h11n2o12p2 + bilirubin beta-diglucuronide in the endoplasmic reticulum. UDP-glucuronosyltransferase 1-10 precursor, microsomal (EC 2.4.1.95), encoded by LOC100755423.
- udp-d-glucuronate + estriol c => udp c9h11n2o12p2 + 16-glucuronide-estriol in the endoplasmic reticulum. UDP-glucuronosyltransferase 1-10 precursor, microsomal (EC 2.4.1.17), encoded by LOC100763538.